Novobiocin biosynthesis - Acinetobacter baumannii AB031
KEGG pathway abaa00401
Organism: Acinetobacter baumannii AB031 (Prokaryotes > Bacteria > other Gammaproteobacteria > Acinetobacter)
The steps and any description are KEGG's general ones. This genome's genes are matched to them by orthology.
Class: Metabolism > Biosynthesis of other secondary metabolites

Reactions:
- L-Tyrosine <=> 3-(4-Hydroxyphenyl)pyruvate. L-Tyrosine + 2-Oxoglutarate <=> 3-(4-Hydroxyphenyl)pyruvate + L-Glutamate (R00734, EC 2.6.1.1, 2.6.1.57, 2.6.1.9). Catalysed by aspartate aminotransferase: IX88_15745; histidinol-phosphate aminotransferase: IX88_05380; aromatic-amino-acid transaminase: IX88_02680.
- Prephenate => 3-(4-Hydroxyphenyl)pyruvate. Prephenate + NAD+ <=> 3-(4-Hydroxyphenyl)pyruvate + CO2 + NADH + H+ (R01728, EC 1.3.1.12). Catalysed by cyclohexadieny/prephenate dehydrogenase / 3-phosphoshikimate 1-carboxyvinyltransferase: IX88_14375.
